Chloroalkane and chloroalkene degradation in Escherichia coli O1:K1 / APEC
Subsystem of Path2Models BMID000000140264, a genome-scale metabolic model of Escherichia coli O1:K1 / APEC. It holds 2 reactions and 4 genes.
The model assigns no subsystems; reactions are grouped by the KEGG pathway of their KEGG reaction, so a group may be only a fragment of its pathway. Arrows are two-way because the pipeline did not curate directions.

reaction | equation | compartment | EC | gene rule | PMID
MNXR15972_i: trans-3-Chloro-2-propene-1-ol:NAD+ oxidoreductase | H(+) + NADH(2-) + trans-3-Chloroallyl aldehyde <=> 3-chloroprop-2-en-1-ol + NAD(+) | intracellular | 1.1.1.1 | APECO1_1645 or APECO1_2864 or APECO1_355 or APECO1_614 | -
MNXR15973_i: cis-3-chloro-2-propene-1-ol:NAD+ oxidoreductase | H(+) + NADH(2-) + cis-3-Chloroallyl aldehyde <=> cis-3-chloroprop-2-en-1-ol + NAD(+) | intracellular | 1.1.1.1 | APECO1_1645 or APECO1_2864 or APECO1_355 or APECO1_614 | -

Genes: APECO1_1645, APECO1_2864, APECO1_355, APECO1_614